KBase model GCF_000009085.1: genome-scale metabolic model of Campylobacter jejuni subsp. jejuni NCTC 11168 = ATCC 700819

The model has 857 reactions, 820 metabolites and 469 genes. Metabolites by compartment: cytosol 756, extracellular space 64.
The model file names no subsystems; reactions are grouped by the subsystem or pathway that their identifiers have in BiGG, VMH, KEGG or MetaCyc, so a group may be only a fragment of its pathway.

Subsystems (reactions, genes):
- Reactions with no subsystem: 188, 140
- Exchange and demand reactions: 66, 0
- Glycerophospholipid metabolism: 58, 10
- Transport: 49, 26
- Purine metabolism: 33, 23
- Fatty acid biosynthesis: 29, 9
- Pyrimidine metabolism: 25, 19
- Porphyrin and chlorophyll metabolism: 21, 10
- Phenylalanine, tyrosine and tryptophan biosynthesis: 19, 16
- Arginine and proline metabolism: 18, 13
- Lipopolysaccharide biosynthesis: 18, 11
- Folate biosynthesis: 15, 9
- Glycolysis / Gluconeogenesis: 14, 14
- Glycine, serine and threonine metabolism: 13, 15
- Terpenoid backbone biosynthesis: 12, 6
- Pantothenate and CoA biosynthesis: 11, 8
- Transport, Inner Membrane: 11, 15
- Alanine, aspartate and glutamate metabolism: 11, 11
- Ubiquinone and other terpenoid-quinone biosynthesis: 11, 4
- Cysteine and methionine metabolism: 10, 7
- Histidine metabolism: 10, 9
- Lipopolysaccharide Biosynthesis / Recycling: 10, 0
- Oxidative Phosphorylation: 9, 15
- Riboflavin metabolism: 9, 4
- Lysine biosynthesis: 9, 6
- Amino sugar and nucleotide sugar metabolism: 9, 11
- Citrate cycle (TCA cycle): 8, 7
- Inorganic Ion Transport and Metabolism: 8, 11
- Valine, leucine and isoleucine biosynthesis: 8, 6
- Nicotinate and nicotinamide metabolism: 8, 5
- Peptidoglycan biosynthesis: 7, 4
- One carbon pool by folate: 7, 4
- Cofactor and Prosthetic Group Biosynthesis: 6, 7
- Vitamin B6 metabolism: 6, 5
- Pentose phosphate pathway: 6, 6
- Pyruvate metabolism: 5, 4
- Streptomycin biosynthesis: 5, 1
- Thiamine metabolism: 5, 4
- Propanoate metabolism: 5, 3
- Biotin metabolism: 4, 4
- Transport, extracellular: 3, 2
- Carbon fixation in photosynthetic organisms: 3, 2
- Valine, leucine and isoleucine degradation: 3, 1
- Citric Acid Cycle: 3, 5
- Glyoxylate and dicarboxylate metabolism: 3, 3
- Fructose and mannose metabolism: 3, 3
- D-Glutamine and D-glutamate metabolism: 3, 3
- Lysine degradation: 2, 1
- Phenylalanine metabolism: 2, 3
- Lipid A-core biosynthesis (E. coli K-12): 2, 2
- Taurine and hypotaurine metabolism: 2, 2
- Methane metabolism: 2, 2
- superpathway of chorismate metabolism: 2, 1
- Nitrogen metabolism: 2, 2
- Galactose metabolism: 2, 4
- Glutathione metabolism: 2, 3
- D-Alanine metabolism: 2, 1
- beta-Alanine metabolism: 2, 2
- Glycerolipid metabolism: 2, 1
- S-adenosyl-L-methionine cycle I: 1, 1
- superpathway of (Kdo)2-lipid A biosynthesis: 1, 1
- (aminomethyl)phosphonate degradation: 1, 1
- Cysteine Metabolism: 1, 1
- Transport, Vacuolar: 1, 0
- Purine and Pyrimidine Biosynthesis: 1, 1
- superpathway of phospholipid biosynthesis I (bacteria): 1, 2
- Peptidoglycan Metabolism: 1, 1
- Aminobenzoate degradation: 1, 1
- Pentose and glucuronate interconversions: 1, 1
- 1,3-propanediol biosynthesis (engineered): 1, 1
- superoxide radicals degradation: 1, 1
- TCA cycle VII (acetate-producers): 1, 1
- Oxidoreduction of electron transfer metabolites: 1, 13
- rubber biosynthesis: 1, 1
- ATP biosynthesis: 1, 5
- aerobic respiration I (cytochrome c): 1, 4
- Selenocompound metabolism: 1, 1
- Central Metabolism: 1, 4
- Carbon fixation pathways in prokaryotes: 1, 4
- Channel-type facilitator: 1, 2
- Styrene degradation: 1, 1
- Nucleotide Metabolism: 1, 1
- arsenic detoxification (mammals): 1, 1
- superpathway of histidine, purine, and pyrimidine biosynthesis: 1, 1
- Tryptophan metabolism: 1, 1
- Benzoate degradation: 1, 1
- Teichoic acid biosynthesis: 1, 0
- Valine, leucine, and isoleucine metabolism: 1, 0
- L-leucine degradation I: 1, 0
- L-isoleucine degradation I: 1, 0
- L-lysine biosynthesis I: 1, 0
- Toluene degradation: 1, 0
- Lipids: 1, 0
- long-chain fatty acid activation: 1, 0
- Fatty acid synthesis: 1, 0

Biomass reaction GramNegativeBiomass auto biomass: 35.5403 H2O + 40.1102 ATP + 0.00309647 NAD + 0.00309647 NADP + 0.00309647 CoA + 0.00309647 FAD + 0.00309647 Pyridoxal phosphate + 0.00309647 S-Adenosyl-L-methionine + 0.219088 L-Glutamate + 0.00309647 Heme + 0.00309647 Mn2+ + 0.50987 Glycine + 0.00309647 Zn2+ + 0.427934 L-Alanine + 0.135407 GTP + 0.285438 L-Lysine + 0.200831 L-Aspartate + 0.00309647 GSH + 0.00309647 Sulfate + 0.246697 L-Arginine + 0.0841036 CTP + 0.219088 L-Glutamine + 0.179456 L-Serine + 0.00309647 TPP + 0.00309647 Cu2+ + 0.127801 L-Methionine + 0.0908319 UTP + 0.00309647 Ca2+ + 0.0472019 L-Tryptophan + 0.154519 L-Phenylalanine + 0.120677 L-Tyrosine + 0.0761465 L-Cysteine + 0.00309647 Tetrahydrofolate + 0.00309647 Cl- + 0.375389 L-Leucine + 0.0222732 dATP + 0.00309647 Putrescine + 0.0792636 L-Histidine + 0.184355 L-Proline + 0.200831 L-Asparagine + 0.00309647 Co2+ + 0.352233 L-Valine + 0.211073 L-Threonine + 0.00309647 Calomide + 0.00309647 10-Formyltetrahydrofolate + 0.00309647 K+ + 0.00309647 Riboflavin + 0.00977458 dGTP + 0.00309647 Mg + 0.00309647 Spermidine + 0.241799 L-Isoleucine + 0.00309647 5-Methyltetrahydrofolate + 0.00977458 dCTP + 0.0222732 TTP + 0.00309647 Siroheme + 0.0250106 Bactoprenyl diphosphate + 0.00309647 Fe2+ + 0.00309647 fe3 + 0.00309647 ACP + 0.00309647 2-Demethylmenaquinone 8 + 0.0250106 core oligosaccharide lipid A + 0.00309647 Menaquinone 8 + 0.010648 phosphatidylethanolamine dioctadecanoyl + 0.010648 Phosphatidylglycerol dioctadecanoyl + 0.00309647 Ubiquinone-8 + 0.0250106 Peptidoglycan polymer (n subunits) + 0.010648 Diisoheptadecanoylphosphatidylethanolamine + 0.010648 Dianteisoheptadecanoylphosphatidylethanolamine + 0.010648 Diisoheptadecanoylphosphatidylglycerol + 0.010648 Dianteisoheptadecanoylphosphatidylglycerol + 0.010648 Stearoylcardiolipin (B. subtilis) + 0.010648 Isoheptadecanoylcardiolipin (B. subtilis) + 0.010648 Anteisoheptadecanoylcardiolipin (B. subtilis) + Protein biosynthesis + DNA replication + RNA transcription => 40 ADP + 39.9969 Phosphate + 0.484614 PPi + 40 H+ + 0.00309647 Dimethylbenzimidazole + 0.00309647 Cobinamide + Biomass + 0.00309647 apo-ACP + 0.0250106 Peptidoglycan polymer (n-1 subunits)